Nucleotide salvage pathway in Lactobacillus paracasei subsp paracasei Lpp49
Subsystem of AGORA2 Lactobacillus paracasei subsp paracasei Lpp49, a genome-scale metabolic model of Lactobacillus paracasei subsp paracasei Lpp49, version 2.01. It holds 4 reactions and 7 genes.
Reactions are grouped by the subsystem they have in other AGORA2 strains.

1. Adenine Phosphoribosyltransferase, EC 2.4.2.7, 2.4.2.8
   Adenine + 5-Phospho-alpha-D-ribose 1-diphosphate => AMP + Diphosphate  (cytoplasm)
   Genes: LPP49_RS01515 or WP_003565731.1

2. Guanine Phosphoribosyltransferase, EC 2.4.2.22, 2.4.2.7, 2.4.2.8
   Guanine + 5-Phospho-alpha-D-ribose 1-diphosphate => GMP + Diphosphate  (cytoplasm)
   Genes: LPP49_RS04825

3. Hypoxanthine Phosphoribosyltransferase (Hypoxanthine), EC 2.4.2.8
   Hypoxanthine + 5-Phospho-alpha-D-ribose 1-diphosphate => IMP + Diphosphate  (cytoplasm)
   Genes: LPP49_RS04825

4. uracil phosphoribosyltransferase, EC 2.4.2.9
   5-Phospho-alpha-D-ribose 1-diphosphate + uracil => Diphosphate + UMP  (cytoplasm)
   Genes: LPP49_RS03195 and (LPP49_RS03195 or WP_003565966.1 or LPP49_RS02505 or WP_016382826.1)